Genome-scale model of Yarrowia lipolytica W29 (yhong075-sketch/iyali26_gem): Glycerophospholipid metabolism
Organism: Yarrowia lipolytica
45 reactions and 30 genes.

1. ethanolamine kinase (R293), EC 2.7.1.82
   ATP + ethanolamine -> 2 H+_p+1 + ADP + O-phosphoethanolamine  (cytoplasm)
   Genes: YALI1_E20159g [YALI1E20159g]

2. glycerol-3-phosphate dehydrogenase (NAD) (R348), EC 1.1.1.8
   2 H+_p+1 + NADH + dihydroxyacetone phosphate -> NAD + glycerol 3-phosphate  (cytoplasm)
   Genes: COBRAProtein381 [YALI1B04433g]

3. phosphoethanolamine cytidyltransferase (R635), EC 2.7.7.14
   H+_p+1 + CTP + O-phosphoethanolamine -> diphosphate + CDP-ethanolamine  (cytoplasm)
   Genes: YALI1_C08197g [YALI1C08197g]

4. glycerol-3-phosphate dehydrogenase (fad) (R347), EC 1.1.5.3
   FAD + glycerol 3-phosphate -> dihydroxyacetone phosphate + FADH2 + 2 H+_p+1  (mitochondria)
   Genes: YALI1_B18499g [YALI1B18499g]

5. glycerol-3-phosphate/dihydroxyacetone phosphate acyltransferase (R350), EC 2.3.1.42
   acyl-CoA + dihydroxyacetone phosphate -> CoA + acylglycerone phosphate  (endosomal membrane)
   Genes: YALI1_C00230g [YALI1C00230g]

6. glycerol-3-phosphate/dihydroxyacetone phosphate acyltransferase (R351), EC 2.3.1.42
   acyl-CoA + dihydroxyacetone phosphate -> acylglycerone phosphate + CoA  (lipid particle)
   Genes: YALI1_C00230g [YALI1C00230g]

7. acyldihydroxyacetonephosphate reductase (R1902)
   acylglycerone phosphate + H+_p+1 + NADPH <-> 1-acyl-sn-glycerol 3-phosphate + NADP(+)_C21H28N7O17P3  (lipid particle)

8. glycerol-3-phosphate/dihydroxyacetone phosphate acyltransferase (R352), EC 2.3.1.15
   acyl-CoA + glycerol 3-phosphate -> CoA + 1-acyl-sn-glycerol 3-phosphate  (endosomal membrane)
   Genes: YALI1_C00230g [YALI1C00230g] Closed in the default model.

9. glycerophosphodiester phosphodiesterase (glycerophosphocholine) (R354), EC 3.1.4.46, 3.1.4.2
   H2O + sn-glycero-3-phosphocholine -> choline + glycerol 3-phosphate  (cytoplasm)
   Genes: YALI1_E38859g [YALI1E38859g]

10. choline kinase (R212), EC 2.7.1.32
   ATP + choline -> H+_p+1 + ADP + choline phosphate  (cytoplasm)
   Genes: YALI1_E20159g [YALI1E20159g]

11. choline phosphate cytididyltransferase (R213), EC 2.7.7.15
   choline phosphate + CTP -> diphosphate + CDP-choline  (cytoplasm)
   Genes: YALI1_D22834g [YALI1D22834g]

12. phosphatidylserine decarboxylase (R630), EC 4.1.1.65
   H+_p+1 + phosphatidyl-L-serine -> CO2 + phosphatidylethanolamine  (Golgi membrane)
   Genes: YALI1_D04432g [YALI1D04432g]

13. phosphatidylserine decarboxylase (R631), EC 4.1.1.65
   H+_p+1 + phosphatidyl-L-serine -> CO2 + phosphatidylethanolamine  (vacuolar membrane)
   Genes: YALI1_D04432g [YALI1D04432g]

14. choline/ethanolaminephosphotransferase (R1725), EC 2.7.8.1, 2.7.8.2
   CDP-ethanolamine + diglyceride -> H+_p+1 + CMP + phosphatidylethanolamine  (endosomal membrane)
   Genes: YALI1_C15420g [YALI1C15420g] Closed in the default model.

15. PE diacylglycerol acyltransferase (R1728)
   phosphatidylethanolamine + diglyceride <-> triglyceride + 1-acylglycerophosphoethanolamine  (endosomal membrane)
   Genes: COBRAProtein908 [YALI1E20049g]

16. phosphatidylethanolamine methyltransferase (R1835), EC 2.1.1.17
   S-adenosyl-L-methionine + phosphatidylethanolamine -> H+_p+1 + S-adenosyl-L-homocysteine + phosphatidyl-N-methylethanolamine  (endosomal membrane)
   Genes: COBRAProtein930 [YALI1E07347g]

17. phospholipid methyltransferase (R1845), EC 2.1.1.71
   S-adenosyl-L-methionine + phosphatidyl-N-methylethanolamine -> H+_p+1 + S-adenosyl-L-homocysteine + phosphatidyl-N,N-dimethylethanolamine  (endosomal membrane)
   Genes: COBRAProtein938 [YALI1E15432g]

18. phospholipid methyltransferase (R1844), EC 2.1.1.71
   S-adenosyl-L-methionine + phosphatidyl-N,N-dimethylethanolamine -> H+_p+1 + S-adenosyl-L-homocysteine + phosphatidylcholine  (endosomal membrane)
   Genes: COBRAProtein938 [YALI1E15432g]

19. PC phospholipase B (R1730), EC 3.1.1.5
   H2O + phosphatidylcholine -> H+_p+1 + 1-acylglycerophosphocholine + fatty acid  (endosomal membrane)
   Genes: COBRAProtein909 [YALI1B14733g]

20. LPC phospholipase B (R1731), EC 3.1.1.5
   H2O + 1-acylglycerophosphocholine -> H+_p+1 + sn-glycero-3-phosphocholine + fatty acid  (endosomal membrane)
   Genes: COBRAProtein909 [YALI1B14733g]

21. CDP-diacylglycerol synthase (R196), EC 2.7.7.41
   CTP + H+_p+1 + phosphatidate <-> CDP-diacylglycerol + diphosphate  (endosomal membrane)
   Genes: YALI1_E17431g [YALI1E17431g]

22. phosphatidylinositol synthase (R1839), EC 2.7.8.11
   CDP-diacylglycerol + myo-inositol -> H+_p+1 + CMP + 1-phosphatidyl-1D-myo-inositol  (endosomal membrane)
   Genes: YALI1_F27002g [YALI1F27002g]

23. PS synthase (R1841), EC 2.7.8.8
   CDP-diacylglycerol + L-serine -> H+_p+1 + CMP + phosphatidyl-L-serine  (endosomal membrane)
   Genes: YALI1_D10930g [YALI1D10930g]

24. Phosphatidyl-N-methylethanolamine N-methyltransferase, yeast-specific (R2187)
   S-adenosyl-L-methionine [cytoplasm] + 0.01 phosphatidyl-N,N-dimethylethanolamine [endosomal membrane] -> H+_p+1 [cytoplasm] + S-adenosyl-L-homocysteine [cytoplasm] + 0.01 phosphatidylcholine [cytoplasm]
   Genes: COBRAProtein1034 [YALI0E12442g]

25. cholinephosphotransferase (R1726), EC 2.7.8.2
   CDP-choline + diglyceride -> H+_p+1 + CMP + phosphatidylcholine  (endosomal membrane)
   Genes: YALI1_C15420g [YALI1C15420g]

26. PC phospholipase B (R1732), EC 3.1.1.5
   H2O + phosphatidylcholine -> H+_p+1 + 1-acylglycerophosphocholine + fatty acid  (endosome)
   Genes: YALI1_E19263g [YALI1E19263g] or YALI1_D10495g [YALI1D10495g] or COBRAProtein910 [YALI1B02733g] or COBRAProtein913 [YALI1E26513g]

27. LPC phospholipase B (R1733), EC 3.1.1.5
   H2O + 1-acylglycerophosphocholine -> H+_p+1 + sn-glycero-3-phosphocholine + fatty acid  (endosome)
   Genes: YALI1_E19263g [YALI1E19263g] or YALI1_D10495g [YALI1D10495g] or COBRAProtein910 [YALI1B02733g] or COBRAProtein913 [YALI1E26513g]

28. PE phospholipase B (R1734), EC 3.1.1.5
   H2O + phosphatidylethanolamine -> H+_p+1 + fatty acid + 1-acylglycerophosphoethanolamine  (endosome)
   Genes: YALI1_E19263g [YALI1E19263g] or YALI1_D10495g [YALI1D10495g] or COBRAProtein910 [YALI1B02733g] or COBRAProtein913 [YALI1E26513g]

29. LPE phospholipase B (R1735), EC 3.1.1.5
   H2O + 1-acylglycerophosphoethanolamine -> H+_p+1 + fatty acid + sn-glycero-3-phosphoethanolamine  (endosome)
   Genes: YALI1_E19263g [YALI1E19263g] or YALI1_D10495g [YALI1D10495g] or COBRAProtein910 [YALI1B02733g] or COBRAProtein913 [YALI1E26513g]

30. PS phospholipase B (R1736), EC 3.1.1.5
   H2O + phosphatidyl-L-serine -> H+_p+1 + fatty acid + 1-acylglycerophosphoserine  (endosome)
   Genes: YALI1_E19263g [YALI1E19263g] or YALI1_D10495g [YALI1D10495g] or COBRAProtein910 [YALI1B02733g] or COBRAProtein913 [YALI1E26513g]

31. LPS phospholipase B (R1737), EC 3.1.1.5
   H2O + 1-acylglycerophosphoserine -> H+_p+1 + fatty acid + sn-glycero-3-phosphoserine  (endosome)
   Genes: YALI1_E19263g [YALI1E19263g] or YALI1_D10495g [YALI1D10495g] or COBRAProtein910 [YALI1B02733g] or COBRAProtein913 [YALI1E26513g]

32. LPI phospholipase B (R1739), EC 3.1.1.5
   H2O + 1-acylglycerophosphoinositol -> H+_p+1 + 1-(sn-glycero-3-phospho)-1D-myo-inositol + fatty acid  (endosome)
   Genes: YALI1_E19263g [YALI1E19263g] or YALI1_D10495g [YALI1D10495g] or COBRAProtein910 [YALI1B02733g] or COBRAProtein913 [YALI1E26513g]

33. PC phospholipase D (R1743), EC 3.1.4.4
   H2O + phosphatidylcholine -> H+_p+1 + choline + phosphatidate  (endosome)
   Genes: YALI1_E22633g [YALI1E22633g]

34. phospholipase D (R1842), EC 3.1.4.4
   H2O + phosphatidylcholine -> H+_p+1 + choline + phosphatidate  (endosome)
   Genes: YALI1_E22633g [YALI1E22633g]

35. ATP:ethanolamine O-phosphotransferase (R2080), EC 2.7.1.82
   ATP + ethanolamine -> 2 H+_p+1 + ADP + O-phosphoethanolamine  (cytoplasm)
   Genes: YALI1_B12742g [YALI1B12742g]

36. CDP-diacylglycerol synthase (R197), EC 2.7.7.41
   CTP + H+_p+1 + phosphatidate <-> CDP-diacylglycerol + diphosphate  (mitochondrial membrane)
   Genes: YALI1_E17431g [YALI1E17431g]

37. cardiolipin synthase (R1721), EC 2.7.8.-
   CDP-diacylglycerol + phosphatidylglycerol -> H+_p+1 + CMP + cardiolipin  (mitochondrial membrane)
   Genes: YALI1_F31283g [YALI1F31283g]

38. CL phospholipase (R1723)
   H2O + cardiolipin -> H+_p+1 + monolysocardiolipin + fatty acid  (mitochondrial membrane)
   Genes: YALI1_D22083g [YALI1D22083g]

39. MLCL:PC acyltransferase (R1724)
   phosphatidylcholine + monolysocardiolipin <-> 1-acylglycerophosphocholine + cardiolipin  (mitochondrial membrane)
   Genes: YALI1_C19814g [YALI1C19814g]

40. lysophosphatidylcholine acyltransferase (R530), EC 2.3.1.23
   1-acylglycerophosphocholine + acyl-CoA -> phosphatidylcholine + CoA  (mitochondrial membrane)

41. lysoPC acyltransferase, mitochondrial membrane (R1727)
   1-acylglycerophosphocholine + acyl-CoA -> phosphatidylcholine + CoA  (mitochondrial membrane)

42. phosphatidylserine decarboxylase (R629), EC 4.1.1.65
   H+_p+1 + phosphatidyl-L-serine -> CO2 + phosphatidylethanolamine  (mitochondrial membrane)
   Genes: YALI1_D27274g [YALI1D27274g]

43. phosphatidylglycerolphosphate synthase (R1836), EC 2.7.8.5
   CDP-diacylglycerol + glycerol 3-phosphate -> H+_p+1 + CMP + 3-(3-sn-phosphatidyl)-sn-glycerol 1-phosphate  (mitochondrial membrane)
   Genes: YALI1_E17162g [YALI1E17162g]

44. PGP phosphatase (R1722)
   H2O + 3-(3-sn-phosphatidyl)-sn-glycerol 1-phosphate -> phosphate + phosphatidylglycerol  (mitochondrial membrane)
   Genes: YALI1_A13994g [YALI1A13994g]

45. PG phospholipase C (R1742), EC 3.1.4.2
   H2O + phosphatidylglycerol -> H+_p+1 + glycerol 3-phosphate + diglyceride  (mitochondrial membrane)
   Genes: YALI1_F11605g [YALI1F11605g]

Genes: YALI1_E17431g, YALI1_E20159g, YALI1_D22834g, YALI1_B18499g, COBRAProtein381, YALI1_C00230g, YALI1_E38859g, YALI1_D27274g, YALI1_D04432g, YALI1_C08197g, YALI1_F31283g, YALI1_A13994g, YALI1_D22083g, YALI1_C19814g, YALI1_C15420g, COBRAProtein908, COBRAProtein909, YALI1_E19263g, YALI1_D10495g, COBRAProtein910, COBRAProtein913, YALI1_F11605g, YALI1_E22633g, COBRAProtein930, YALI1_E17162g, YALI1_F27002g, YALI1_D10930g, COBRAProtein938, YALI1_B12742g, COBRAProtein1034